Path2Models BMID000000140663: C5-Branched dibasic acid metabolism
Organism: Mycobacterium tuberculosis H37Rv
5 reactions and 10 genes.
The model assigns no subsystems; reactions are grouped by the KEGG pathway of their KEGG reaction, so a group may be only a fragment of its pathway. Arrows are two-way because the pipeline did not curate directions.

1. R03898, EC 4.2.1.35
   H2O + citraconate(2-) <-> D-erythro-3-methylmalate(2-)  (intracellular)
   Genes: leuD [Rv2987c] or leuC [Rv2988c]
   KEGG R03898

2. (2R,3S)-3-methylmalate:NAD+ oxidoreductase, EC 1.1.1.85, 1.1.1.n5
   NADH(2-) + CO(2) + 2-oxobutanoate <-> D-erythro-3-methylmalate(2-) + NAD(+)  (intracellular)
   Genes: leuB [Rv2995c]
   KEGG R00994

3. (R)-2-Methylmalate hydro-lyase, EC 4.2.1.35
   H2O + citraconate(2-) <-> D-citramalate(2-)  (intracellular)
   Genes: leuD [Rv2987c] or leuC [Rv2988c]
   KEGG R03896

4. pyruvate:pyruvate acetaldehydetransferase (decarboxylating), EC 2.2.1.6, 4.1.3.18
   H(+) + 2 pyruvate <-> CO(2) + 2-acetyllactate  (intracellular)
   Genes: ilvG [Rv1820] or ilvN [Rv3002c] or ilvB1 [Rv3003c] or ilvB2 [Rv3470c] or ilvX [Rv3509c]
   KEGG R00006, R00226

5. Itaconate:CoA ligase (ADP-forming), EC 6.2.1.5
   CoA + itaconate(2-) + ATP <-> itaconyl-CoA(5-) + ADP + phosphate  (intracellular)
   Genes: sucC [Rv0951] or sucD [Rv0952]
   KEGG R02404

Genes: leuD, leuC, leuB, ilvG, ilvN, ilvB1, ilvB2, ilvX, sucC, sucD